One subsystem of Nostoc-punctiforme (paromita98/RECONSTRUCTION-OF-GENOME-SCALE-METABOLIC-MODEL), a genome-scale metabolic model of Nostoc punctiforme: 10 reactions and 2 genes.

- H2O + two linked disacharide pentapeptide murein units (uncrosslinked, middle of chain) <=> D-Alanine + two linked disacharide pentapeptide and tetrapeptide murein units (uncrosslinked, middle of chain) in the cytosol. murein D,D-carboxypeptidase (murein5p5p) (periplasm) (EC 3.4.16.4), encoded by NC_010628_1_5539227_5540867 or NC_010628_1_5541383_5543038.
- D-Alanine + two disacharide linked murein units, tetrapeptide corsslinked tetrapeptide (A2pm->D-ala) (middle of chain) => H2O + two disacharide linked murein units, pentapeptide crosslinked tetrapeptide (A2pm->D-ala) (middle of chain) in the cytosol. murein D,D-carboxypeptidase (murein5px4p) (periplasm) (EC 3.4.16.4), encoded by NC_010628_1_5539227_5540867 or NC_010628_1_5541383_5543038.
- H2O + two disacharide linked murein units, pentapeptide crosslinked tetrapeptide (A2pm->D-ala) (middle of chain) <=> Ala-Ala + two disacharide linked murein units, tripeptide crosslinked tetrapeptide (A2pm->D-ala) (middle of chain) in the cytosol. murein L,D-carboxypeptidase (murein5px4p) (periplasm) (EC 3.4.17.13), no gene assigned.
- H2O + two linked disacharide pentapeptide murein units (uncrosslinked, middle of chain) <=> Ala-Ala + two linked disacharide pentapeptide and tripeptide murein units (uncrosslinked, middle of chain) in the cytosol. murein L,D-carboxypeptidase (murein5p5p) (periplasm) (EC 3.4.17.13), no gene assigned.
- H2O + two linked disacharide pentapeptide and tripeptide murein units (uncrosslinked, middle of chain) <=> D-Alanine + two linked disacharide tetrapeptide and tripeptide murein units (uncrosslinked, middle of chain) in the cytosol. murein D,D-carboxypeptidase (murein5p3p) (periplasm) (EC 3.4.16.4), encoded by NC_010628_1_5539227_5540867 or NC_010628_1_5541383_5543038.
- D-Alanine + three disacharide linked murein units (tetrapeptide crosslinked tetrapeptide (A2pm->D-ala) & tetrapeptide corsslinked tetrapeptide (A2pm->D-ala)) (middle of chain) => H2O + three disacharide linked murein units (pentapeptide crosslinked tetrapeptide (A2pm->D-ala) tetrapeptide corsslinked tetrapeptide (A2pm->D-ala)) (middle of chain) in the cytosol. murein D,D-carboxypeptidase (murein5px4px4p) (periplasm) (EC 3.4.16.4), encoded by NC_010628_1_5539227_5540867 or NC_010628_1_5541383_5543038.
- H2O + two linked disacharide pentapeptide and tetrapeptide murein units (uncrosslinked, middle of chain) <=> D-Alanine + two linked disacharide tetrapeptide murein units (uncrosslinked, middle of chain) in the cytosol. murein D,D-carboxypeptidase (murein5p4p) (periplasm) (EC 3.4.16.4), encoded by NC_010628_1_5539227_5540867 or NC_010628_1_5541383_5543038.
- H2O + two linked disacharide tetrapeptide murein units (uncrosslinked, middle of chain) <=> D-Alanine + two linked disacharide tetrapeptide and tripeptide murein units (uncrosslinked, middle of chain) in the cytosol. murein L,D-carboxypeptidase (murein4p4p) (periplasm) (EC 3.4.17.13), no gene assigned.
- H2O + two linked disacharide tetrapeptide and tripeptide murein units (uncrosslinked, middle of chain) <=> D-Alanine + two linked disacharide tripeptide murein units (uncrosslinked, middle of chain) in the cytosol. murein L,D-carboxypeptidase (murein4p3p) (periplasm) (EC 3.4.17.13), no gene assigned.
- H2O + two disacharide linked murein units, pentapeptide corsslinked tripeptide (A2pm->A2pm) (middle of chain) => Ala-Ala + two disacharide linked murein units, tripeptide crosslinked tripeptide (A2pm->A2pm) (middle of chain) in the cytosol. murein L,D-carboxypeptidase (murein5px3p) (periplasm) (EC 3.4.17.13), no gene assigned.

Subsystem: peptidoglycan maturation (meso-diaminopimelate containing)